1496.3073.PATRIC.KEGGprot.bhi (csbl/cdifficile_diet_interactions): Taurine and hypotaurine metabolism
Organism: an organism or community that the file does not name
3 reactions and 5 genes.
The model file names no subsystems; reactions are grouped by the subsystem or pathway that their identifiers have in BiGG, VMH, KEGG or MetaCyc, so a group may be only a fragment of its pathway.
Gene identifiers with a prefix, such as rtg:NCTC13098_06494, appear to be sequence matches in KEGG and can belong to other species.

1. Acetyl-Coa:Phosphate Acetyltransferase, EC 2.3.1.8
   Phosphate + Acetyl-CoA ⇌ Acetylphosphate + CoA  (cytosol)
   Genes: rtg:NCTC13098_06494 or pdc:CDIF630_02124 or cdf:CD630_26830

2. Acetate Kinase (Ec:2.7.2.1), EC 2.7.2.15
   ATP + Acetate ⇌ ADP + Acetylphosphate  (cytosol)
   Genes: cdf:CD630_11750

3. (5-L-Glutamyl)-Peptide:Taurine 5-Glutamyltransferase, EC 2.3.2.2
   Taurine + (5-L-Glutamyl)-peptide ⇌ 5-Glutamyl-taurine + Peptide  (cytosol)
   Genes: cdf:CD630_15340

Genes: rtg:NCTC13098_06494, pdc:CDIF630_02124, cdf:CD630_26830, cdf:CD630_11750, cdf:CD630_15340